One subsystem of Gut microbiome atlas model msp_0054, a genome-scale metabolic model of Bacteroides nordii (metagenomic species pangenome msp_0054): 6 reactions.
The model file names no subsystems; reactions are grouped by the subsystem or pathway that their identifiers have in BiGG, VMH, KEGG or MetaCyc, so a group may be only a fragment of its pathway.

- H2O + Formamide -> NH3 + Formate in the cytosol. Formamide amidohydrolase (EC 3.5.1.49), no gene assigned.
- NH3 + L-Glutamate -> 2 H2O + H+ + 4-Amino-4-cyanobutanoic acid in the cytosol. gamma-Amino-gamma-cyanobutanoate aminohydrolase (EC 3.5.5.1), no gene assigned.
- H2O + (R)-Amygdalin -> D-Glucose + (R)-Prunasin in the cytosol. amygdalin beta-glucosidase (EC 3.2.1.117), no gene assigned.
- H2O + (R)-Prunasin -> D-Glucose + Mandelonitrile in the cytosol. (R)-Prunasin beta-D-glucohydrolase (EC 3.2.1.118), no gene assigned.
- NH3 + Alanine -> 2 H2O + H+ + alpha-Aminopropiononitrile in the cytosol. alpha-Aminopropiononitrile aminohydrolase (EC 3.5.5.1), no gene assigned.
- NH3 + L-Alanine -> 2 H2O + H+ + alpha-Aminopropiononitrile in the cytosol. nitrilase (EC 3.5.5.1), no gene assigned.

Subsystem: Cyanoamino acid metabolism